Roseibacterium-elongatum (paromita98/RECONSTRUCTION-OF-GENOME-SCALE-METABOLIC-MODEL): methylerythritol phosphate pathway I
Organism: Roseicyclus elongatus
13 reactions and 8 genes.

1. CTP: 2-C-Methyl-D-erythritol 4-phosphate cytidylyltransferase (rxn03907_c0), EC 2.7.7.60
   CTP + 2-C-methyl-D-erythritol4-phosphate ⇌ PPi + 4--cytidine5-diphospho-2-C-methyl-D-erythritol  (cytosol)
   Genes: NZ_CP004372_1_2759260_2758190

2. ATP:4-(Cytidine 5'-diphospho)-2-C-methyl-D-erythritol 2-phosphotransferase (rxn03908_c0), EC 2.7.1.148
   ATP + 4--cytidine5-diphospho-2-C-methyl-D-erythritol → H+ + ADP + 2-phospho-4--cytidine5-diphospho-2-C-methyl-D-erythritol  (cytosol)

3. 2-Phospho-4-(cytidine 5'-diphospho)-2-C-methyl-D-erythritol CMP-lyase (cyclizing) (rxn03910_c0), EC 4.6.1.12
   2-phospho-4--cytidine5-diphospho-2-C-methyl-D-erythritol → CMP + 2-C-methyl-D-erythritol2-4-cyclodiphosphate  (cytosol)
   Genes: NZ_CP004372_1_2759323_2758187

4. 2C-methyl-D-erythritol 2,4 cyclodiphosphate dehydratase (rxn05293_c0), EC 1.17.7.3
   H+ + NADH + 2-C-methyl-D-erythritol2-4-cyclodiphosphate → H2O + NAD + 1-Hydroxy-2-methyl-2-butenyl 4-diphosphate  (cytosol)
   Genes: NZ_CP004372_1_2958083_2957058

5. isopentenyl-diphosphate:NAD(P)+ oxidoreductase (rxn04113_c0), EC 1.17.7.4, 1.17.1.2
   H+ + NADPH + 1-Hydroxy-2-methyl-2-butenyl 4-diphosphate → H2O + NADP + Isopentenyldiphosphate  (cytosol)
   Genes: NZ_CP004372_1_1471678_1470731

6. Isopentenyl-diphosphate delta3-delta2-isomerase (rxn00830_c0), EC 5.3.3.2
   Isopentenyldiphosphate ⇌ DMAPP  (cytosol)
   Genes: NZ_CP004372_1_1078274_1077777

7. 1-hydroxy-2-methyl-2-(E)-butenyl 4-diphosphate reductase (dmpp) (rxn08352_c0), EC 1.17.7.4, 1.17.1.2
   H2O + NAD + DMAPP → H+ + NADH + 1-Hydroxy-2-methyl-2-butenyl 4-diphosphate  (cytosol)
   Genes: NZ_CP004372_1_1471678_1470731

8. dimethyallyl diphosphate:NADP+ oxidoreductase (rxn04996_c0), EC 1.17.7.4, 1.17.1.2
   H+ + NADPH + 1-Hydroxy-2-methyl-2-butenyl 4-diphosphate → H2O + NADP + DMAPP  (cytosol)
   Genes: NZ_CP004372_1_1471678_1470731

9. isopentenyl-diphosphate:NAD+ oxidoreductase (rxn08756_c0), EC 1.17.7.4, 1.17.1.2
   H+ + NADH + 1-Hydroxy-2-methyl-2-butenyl 4-diphosphate → H2O + NAD + Isopentenyldiphosphate  (cytosol)
   Genes: NZ_CP004372_1_1471678_1470731

10. (E)-4-hydroxy-3-methylbut-2-enyl-diphosphate synthase (rxn26477_c0), EC 1.17.7.3
   2 H+ + 2-C-methyl-D-erythritol2-4-cyclodiphosphate + 2 Reducedferredoxin → H2O + 1-Hydroxy-2-methyl-2-butenyl 4-diphosphate + 2 Oxidizedferredoxin  (cytosol)
   Genes: NZ_CP004372_1_2958083_2957058

11. 1-Deoxy-D-xylulose-5-phosphate pyruvate-lyase (carboxylating) (rxn03909_c0), EC 2.2.1.7, 4.1.3.37
   H+ + Pyruvate + Glyceraldehyde3-phosphate → CO2 + 1-deoxy-D-xylulose5-phosphate  (cytosol)
   Genes: NZ_CP004372_1_1075766_1077652 or NZ_CP004372_1_1199918_1198026

12. 1-Deoxy-D-xylulose-5-phosphate isomeroreductase (rxn03958_c0), EC 1.1.1.267
   NADP + 2-C-methyl-D-erythritol4-phosphate ⇌ H+ + NADPH + 1-deoxy-D-xylulose5-phosphate  (cytosol)
   Genes: NZ_CP004372_1_2594345_2595403

13. Isopentenyl phosphate isomerase (rxn13773_c0), EC 5.3.3.2
   Isopentenyl phosphate ⇌ DMAP  (cytosol)
   Genes: NZ_CP004372_1_1078274_1077777

Genes: NZ_CP004372_1_1078274_1077777, NZ_CP004372_1_2759260_2758190, NZ_CP004372_1_1075766_1077652, NZ_CP004372_1_1199918_1198026, NZ_CP004372_1_2759323_2758187, NZ_CP004372_1_2594345_2595403, NZ_CP004372_1_1471678_1470731, NZ_CP004372_1_2958083_2957058